Gut microbiome atlas model msp_1782: Ubiquinone and other terpenoid-quinone biosynthesis
Organism: Prevotella melaninogenica (metagenomic species pangenome msp_1782)
6 reactions.
The model file names no subsystems; reactions are grouped by the subsystem or pathway that their identifiers have in BiGG, VMH, KEGG or MetaCyc, so a group may be only a fragment of its pathway.

- 2-Oxoglutarate + L-Tyrosine ⇌ L-Glutamate + p-hydroxyphenylpyruvate in the cytosol. L-Tyrosine:2-oxoglutarate aminotransferase (EC 2.6.1.1, 2.6.1.1, 2.6.1.9, 2.6.1.5, 2.6.1.57, 2.6.1.9), no gene assigned.
- ATP + CoA + H+ + Succinylbenzoate → PPi + AMP + Succinylbenzoyl-CoA in the cytosol. O-Succinylbenzoate:CoA ligase (AMP-forming) (EC 6.2.1.26), no gene assigned.
- S-Adenosyl-L-methionine + 2-Octaprenyl-6-methoxy-1,4-benzoquinone → S-Adenosyl-homocysteine + H+ + 2-Octaprenyl-3-methyl-6-methoxy-1,4-benzoquinone in the cytosol. rxn03397 (EC 2.1.1.-), no gene assigned.
- 1-4-Dihydroxy-2-naphthoate + Phytyl diphosphate → CO2 + PPi + H+ + Demethylphylloquinone in the cytosol. rxn04673 (EC 2.5.1.-), no gene assigned.
- S-Adenosyl-L-methionine + Demethylphylloquinone → S-Adenosyl-homocysteine + H+ + Vitamin K1 in the cytosol. rxn04674 (EC 2.1.1.-), no gene assigned.
- S-Adenosyl-L-methionine + H+ + 2dmmq7 → S-Adenosyl-homocysteine + mql7 in the cytosol. s-adenosylmethione:2-demethylmenaquinol methyltransferase (EC 2.1.1.-), no gene assigned.